# Biosynthesis of amino acids - Zymoseptoria tritici
KEGG pathway ztr01230
Organism: Zymoseptoria tritici (Eukaryotes > Fungi > Ascomycetes > Dothideomycetes)
Projected from a reference pathway through KEGG orthologs, so not all of it need apply to this organism.
Class: Pathway map

This map presents a modular architecture of the biosynthesis pathways of twenty amino acids, which may be viewed as consisting of the core part and its extensions. The core part is the KEGG module for conversion of three-carbon compounds from glyceraldehyde-3P to pyruvate, together with the pathways around serine and glycine. This KEGG module is the most conserved one in the KEGG MODULE database and is found in almost all the completely sequenced genomes. The extensions are the pathways containing the reaction modules RM001, RM033, RM032, and RM002 for biosynthesis of branched-chain amino acids (left) and basic amino acids (bottom), and the pathways for biosynthesis of histidine and aromatic amino acids (top right). It is interesting to note that the so-called essential amino acids that cannot be synthesized in human and other organisms generally appear in these extensions. Furthermore, the bottom extension of basic amino acids appears to be most divergent containing multiple pathways for lysine biosynthesis and multiple gene sets for arginine biosynthesis.

[Valine/isoleucine biosynthesis, pyruvate => valine / 2-oxobutanoate => isoleucine (module M00019, complete in this genome)]
1) Pyruvate => (S)-2-Acetolactate. (S)-2-Acetolactate + CO2 <=> 2 Pyruvate (R00226, EC 2.2.1.6). Catalysed by acetolactate synthase I/II/III large subunit: MYCGRDRAFT_84968; acetolactate synthase I/III small subunit: MYCGRDRAFT_88242.
2) (S)-2-Acetolactate <=> 3-Hydroxy-3-methyl-2-oxobutanoic acid (R05071, EC 1.1.1.86). Catalysed by ketol-acid reductoisomerase: MYCGRDRAFT_102127.
3) 3-Hydroxy-3-methyl-2-oxobutanoic acid => (R)-2,3-Dihydroxy-3-methylbutanoate. (R)-2,3-Dihydroxy-3-methylbutanoate + NADP+ <=> 3-Hydroxy-3-methyl-2-oxobutanoic acid + NADPH + H+ (R04440, EC 1.1.1.86). Catalysed by ketol-acid reductoisomerase: MYCGRDRAFT_102127.
* Alternative to steps 2-3: (S)-2-Acetolactate => (R)-2,3-Dihydroxy-3-methylbutanoate. (R)-2,3-Dihydroxy-3-methylbutanoate + NADP+ <=> (S)-2-Acetolactate + NADPH + H+ (R04439, EC 1.1.1.86). Catalysed by ketol-acid reductoisomerase: MYCGRDRAFT_102127.
4) (R)-2,3-Dihydroxy-3-methylbutanoate => 3-Methyl-2-oxobutanoic acid. (R)-2,3-Dihydroxy-3-methylbutanoate <=> 3-Methyl-2-oxobutanoic acid + H2O (R04441, EC 4.2.1.9). Catalysed by dihydroxy-acid dehydratase: MYCGRDRAFT_64976, MYCGRDRAFT_99408.
5) 3-Methyl-2-oxobutanoic acid <=> L-Valine. L-Valine + 2-Oxoglutarate <=> 3-Methyl-2-oxobutanoic acid + L-Glutamate (R01214, EC 2.6.1.42). Catalysed by branched-chain amino acid aminotransferase: MYCGRDRAFT_43805, MYCGRDRAFT_50597, MYCGRDRAFT_66888, MYCGRDRAFT_73969.
6) New starting compound: 2-Oxobutanoate => (S)-2-Aceto-2-hydroxybutanoate. Pyruvate + 2-Oxobutanoate <=> (S)-2-Aceto-2-hydroxybutanoate + CO2 (R08648, EC 2.2.1.6). Catalysed by acetolactate synthase I/II/III large subunit: MYCGRDRAFT_84968; acetolactate synthase I/III small subunit: MYCGRDRAFT_88242.
7) (S)-2-Aceto-2-hydroxybutanoate <=> (R)-3-Hydroxy-3-methyl-2-oxopentanoate (R05069, EC 1.1.1.86). Catalysed by ketol-acid reductoisomerase: MYCGRDRAFT_102127.
8) (R)-3-Hydroxy-3-methyl-2-oxopentanoate => (R)-2,3-Dihydroxy-3-methylpentanoate. (R)-2,3-Dihydroxy-3-methylpentanoate + NADP+ <=> (R)-3-Hydroxy-3-methyl-2-oxopentanoate + NADPH + H+ (R05068, EC 1.1.1.86). Catalysed by ketol-acid reductoisomerase: MYCGRDRAFT_102127.
9) (R)-2,3-Dihydroxy-3-methylpentanoate => (S)-3-Methyl-2-oxopentanoic acid. (R)-2,3-Dihydroxy-3-methylpentanoate <=> (S)-3-Methyl-2-oxopentanoic acid + H2O (R05070, EC 4.2.1.9). Catalysed by dihydroxy-acid dehydratase: MYCGRDRAFT_64976, MYCGRDRAFT_99408.
10) (S)-3-Methyl-2-oxopentanoic acid <=> L-Isoleucine. L-Isoleucine + 2-Oxoglutarate <=> (S)-3-Methyl-2-oxopentanoic acid + L-Glutamate (R02199, EC 2.6.1.42). Catalysed by branched-chain amino acid aminotransferase: MYCGRDRAFT_43805, MYCGRDRAFT_50597, MYCGRDRAFT_66888, MYCGRDRAFT_73969.

[Methionine biosynthesis, aspartate => homoserine => methionine (module M00017, complete in this genome)]
1) L-Aspartate => 4-Phospho-L-aspartate. ATP + L-Aspartate <=> ADP + 4-Phospho-L-aspartate (R00480, EC 2.7.2.4). Catalysed by aspartate kinase: MYCGRDRAFT_75050.
2) 4-Phospho-L-aspartate => L-Aspartate 4-semialdehyde. L-Aspartate 4-semialdehyde + Orthophosphate + NADP+ <=> 4-Phospho-L-aspartate + NADPH + H+ (R02291, EC 1.2.1.11). Catalysed by aspartate-semialdehyde dehydrogenase: MYCGRDRAFT_64704.
3) L-Aspartate 4-semialdehyde => L-Homoserine. L-Homoserine + NAD+ <=> L-Aspartate 4-semialdehyde + NADH + H+ (R01773, EC 1.1.1.3). Catalysed by homoserine dehydrogenase: MYCGRDRAFT_103255. Alternatively: L-Homoserine + NADP+ <=> L-Aspartate 4-semialdehyde + NADPH + H+ (R01775, EC 1.1.1.3). Catalysed by homoserine dehydrogenase: MYCGRDRAFT_103255.
4) L-Homoserine => O-Succinyl-L-homoserine. Succinyl-CoA + L-Homoserine <=> CoA + O-Succinyl-L-homoserine (R01777, EC 2.3.1.46). Catalysed by homoserine O-acetyltransferase/O-succinyltransferase: MYCGRDRAFT_69890.
5) O-Succinyl-L-homoserine => L-Cystathionine. O-Succinyl-L-homoserine + L-Cysteine <=> L-Cystathionine + Succinate (R03260, EC 2.5.1.48). Catalysed by cystathionine gamma-synthase: MYCGRDRAFT_106762, MYCGRDRAFT_87913.
6) From the product of step 3: L-Homoserine => O-Phospho-L-homoserine. ATP + L-Homoserine <=> ADP + O-Phospho-L-homoserine (R01771, EC 2.7.1.39). Catalysed by homoserine kinase: MYCGRDRAFT_74864.
7) O-Phospho-L-homoserine => L-Cystathionine. Reaction R13363. No gene is listed for this step.
8) L-Cystathionine => L-Homocysteine. L-Cystathionine + H2O <=> L-Homocysteine + Ammonia + Pyruvate (R01286, EC 4.4.1.13). Catalysed by cysteine-S-conjugate beta-lyase: MYCGRDRAFT_109629.
9) L-Homocysteine => L-Methionine. 5-Methyltetrahydropteroyltri-L-glutamate + L-Homocysteine <=> Tetrahydropteroyltri-L-glutamate + L-Methionine (R04405, EC 2.1.1.14). Catalysed by 5-methyltetrahydropteroyltriglutamate--homocysteine methyltransferase: MYCGRDRAFT_106395.

[Histidine biosynthesis, PRPP => histidine (module M00026, complete in this genome)]
1) 5-Phospho-alpha-D-ribose 1-diphosphate => 1-(5-Phospho-D-ribosyl)-ATP. 1-(5-Phospho-D-ribosyl)-ATP + Diphosphate <=> ATP + 5-Phospho-alpha-D-ribose 1-diphosphate (R01071, EC 2.4.2.17). Catalysed by ATP phosphoribosyltransferase: MYCGRDRAFT_73860.
2) 1-(5-Phospho-D-ribosyl)-ATP => Phosphoribosyl-AMP. 1-(5-Phospho-D-ribosyl)-ATP + H2O <=> Phosphoribosyl-AMP + Diphosphate (R04035, EC 3.6.1.31). Catalysed by phosphoribosyl-ATP pyrophosphohydrolase / phosphoribosyl-AMP cyclohydrolase / histidinol dehydrogenase: MYCGRDRAFT_70608.
3) Phosphoribosyl-AMP => 5-(5-Phospho-D-ribosylaminoformimino)-1-(5-phosphoribosyl)-imidazole-4-carboxamide. Phosphoribosyl-AMP + H2O <=> 5-(5-Phospho-D-ribosylaminoformimino)-1-(5-phosphoribosyl)-imidazole-4-carboxamide (R04037, EC 3.5.4.19). Catalysed by phosphoribosyl-ATP pyrophosphohydrolase / phosphoribosyl-AMP cyclohydrolase / histidinol dehydrogenase: MYCGRDRAFT_70608.
4) 5-(5-Phospho-D-ribosylaminoformimino)-1-(5-phosphoribosyl)-imidazole-4-carboxamide <=> N-(5'-Phospho-D-1'-ribulosylformimino)-5-amino-1-(5''-phospho-D-ribosyl)-4-imidazolecarboxamide (R04640, EC 5.3.1.16). Catalysed by phosphoribosylformimino-5-aminoimidazole carboxamide ribotide isomerase: MYCGRDRAFT_46396.
5) N-(5'-Phospho-D-1'-ribulosylformimino)-5-amino-1-(5''-phospho-D-ribosyl)-4-imidazolecarboxamide => D-erythro-1-(Imidazol-4-yl)glycerol 3-phosphate. N-(5'-Phospho-D-1'-ribulosylformimino)-5-amino-1-(5''-phospho-D-ribosyl)-4-imidazolecarboxamide + L-Glutamine <=> D-erythro-1-(Imidazol-4-yl)glycerol 3-phosphate + 1-(5'-Phosphoribosyl)-5-amino-4-imidazolecarboxamide + L-Glutamate (R04558, EC 4.3.2.10). Catalysed by imidazole glycerol-phosphate synthase: MYCGRDRAFT_43769.
6) D-erythro-1-(Imidazol-4-yl)glycerol 3-phosphate => 3-(Imidazol-4-yl)-2-oxopropyl phosphate. D-erythro-1-(Imidazol-4-yl)glycerol 3-phosphate <=> 3-(Imidazol-4-yl)-2-oxopropyl phosphate + H2O (R03457, EC 4.2.1.19). Catalysed by imidazoleglycerol-phosphate dehydratase: MYCGRDRAFT_46922.
7) 3-(Imidazol-4-yl)-2-oxopropyl phosphate => L-Histidinol phosphate. L-Histidinol phosphate + 2-Oxoglutarate <=> 3-(Imidazol-4-yl)-2-oxopropyl phosphate + L-Glutamate (R03243, EC 2.6.1.9). Catalysed by histidinol-phosphate aminotransferase: MYCGRDRAFT_65750.
8) L-Histidinol phosphate => L-Histidinol. L-Histidinol phosphate + H2O <=> L-Histidinol + Orthophosphate (R03013, EC 3.1.3.15). Catalysed by histidinol-phosphatase (PHP family): MYCGRDRAFT_74092.
9) L-Histidinol => L-Histidinal. L-Histidinol + NAD+ <=> L-Histidinal + NADH + H+ (R03012, EC 1.1.1.23). Catalysed by phosphoribosyl-ATP pyrophosphohydrolase / phosphoribosyl-AMP cyclohydrolase / histidinol dehydrogenase: MYCGRDRAFT_70608.
10) L-Histidinal => L-Histidine. L-Histidinal + H2O + NAD+ <=> L-Histidine + NADH + H+ (R01163, EC 1.1.1.23). Catalysed by phosphoribosyl-ATP pyrophosphohydrolase / phosphoribosyl-AMP cyclohydrolase / histidinol dehydrogenase: MYCGRDRAFT_70608.

[Shikimate pathway, phosphoenolpyruvate + erythrose-4P => chorismate (module M00022, complete in this genome)]
1) Phosphoenolpyruvate + D-Erythrose 4-phosphate => 2-Dehydro-3-deoxy-D-arabino-heptonate 7-phosphate. Phosphoenolpyruvate + D-Erythrose 4-phosphate + H2O <=> 2-Dehydro-3-deoxy-D-arabino-heptonate 7-phosphate + Orthophosphate (R01826, EC 2.5.1.54). Catalysed by 3-deoxy-7-phosphoheptulonate synthase: MYCGRDRAFT_107190, MYCGRDRAFT_73683, MYCGRDRAFT_99130.
2) 2-Dehydro-3-deoxy-D-arabino-heptonate 7-phosphate => 3-Dehydroquinate. 2-Dehydro-3-deoxy-D-arabino-heptonate 7-phosphate <=> 3-Dehydroquinate + Orthophosphate (R03083, EC 4.2.3.4). Catalysed by 3-dehydroquinate synthase: MgCET1 (MYCGRDRAFT_76728); pentafunctional AROM polypeptide: ARO1 (MYCGRDRAFT_65516).
3) 3-Dehydroquinate => 3-Dehydroshikimate. 3-Dehydroquinate <=> 3-Dehydroshikimate + H2O (R03084, EC 4.2.1.10). Catalysed by 3-dehydroquinate dehydratase I: MYCGRDRAFT_111379; 3-dehydroquinate dehydratase II: qa-2 (MYCGRDRAFT_36803); pentafunctional AROM polypeptide: ARO1.
4) 3-Dehydroshikimate => Shikimate. Shikimate + NADP+ <=> 3-Dehydroshikimate + NADPH + H+ (R02413, EC 1.1.1.25). Catalysed by pentafunctional AROM polypeptide: ARO1.
5) Shikimate => Shikimate 3-phosphate. ATP + Shikimate <=> ADP + Shikimate 3-phosphate (R02412, EC 2.7.1.71). Catalysed by pentafunctional AROM polypeptide: ARO1.
6) Shikimate 3-phosphate => 5-O-(1-Carboxyvinyl)-3-phosphoshikimate. Phosphoenolpyruvate + Shikimate 3-phosphate <=> Orthophosphate + 5-O-(1-Carboxyvinyl)-3-phosphoshikimate (R03460, EC 2.5.1.19). Catalysed by pentafunctional AROM polypeptide: ARO1.
7) 5-O-(1-Carboxyvinyl)-3-phosphoshikimate => Chorismate. 5-O-(1-Carboxyvinyl)-3-phosphoshikimate <=> Chorismate + Orthophosphate (R01714, EC 4.2.3.5). Catalysed by chorismate synthase: MYCGRDRAFT_101785.

[Lysine biosynthesis, AAA pathway, 2-oxoglutarate => 2-aminoadipate => lysine (module M00030, complete in this genome)]
1) 2-Oxoglutarate + Acetyl-CoA => (R)-2-Hydroxybutane-1,2,4-tricarboxylate. Acetyl-CoA + H2O + 2-Oxoglutarate <=> (R)-2-Hydroxybutane-1,2,4-tricarboxylate + CoA (R00271, EC 2.3.3.14). Catalysed by homocitrate synthase: MYCGRDRAFT_110230.
2) (R)-2-Hydroxybutane-1,2,4-tricarboxylate => (Z)-But-1-ene-1,2,4-tricarboxylate. (R)-2-Hydroxybutane-1,2,4-tricarboxylate <=> (Z)-But-1-ene-1,2,4-tricarboxylate + H2O (R03444, EC 4.2.1.-). Catalysed by homoaconitase: ACO2 (MYCGRDRAFT_88201).
3) (Z)-But-1-ene-1,2,4-tricarboxylate => Homoisocitrate. Homoisocitrate <=> (Z)-But-1-ene-1,2,4-tricarboxylate + H2O (R04371, EC 4.2.1.36). Catalysed by homoaconitate hydratase: MYCGRDRAFT_68535.
4) Homoisocitrate => 2-Oxoadipate. Homoisocitrate + NAD+ <=> 2-Oxoadipate + CO2 + NADH + H+ (R01934, EC 1.1.1.87). Catalysed by homoisocitrate dehydrogenase: MYCGRDRAFT_85715.
5) 2-Oxoadipate <=> L-2-Aminoadipate. L-2-Aminoadipate + 2-Oxoglutarate <=> 2-Oxoadipate + L-Glutamate (R01939, EC 2.6.1.39). Catalysed by aromatic amino acid aminotransferase I / 2-aminoadipate transaminase: MYCGRDRAFT_100367.
6) L-2-Aminoadipate => L-2-Aminoadipate adenylate. L-2-Aminoadipate + ATP <=> L-2-Aminoadipate adenylate + Diphosphate (R03098, EC 1.2.1.95). Catalysed by L-2-aminoadipate reductase: LYS2 (MYCGRDRAFT_99148).
7) L-2-Aminoadipate adenylate => alpha-Aminoadipoyl-S-acyl enzyme. L-2-Aminoadipate adenylate + Holo-Lys2 <=> alpha-Aminoadipoyl-S-acyl enzyme + AMP (R04863, EC 1.2.1.95). Catalysed by L-2-aminoadipate reductase: LYS2.
8) alpha-Aminoadipoyl-S-acyl enzyme => L-2-Aminoadipate 6-semialdehyde. alpha-Aminoadipoyl-S-acyl enzyme + NADPH + H+ <=> L-2-Aminoadipate 6-semialdehyde + Holo-Lys2 + NADP+ (R04390, EC 1.2.1.95). Catalysed by L-2-aminoadipate reductase: LYS2.
9) L-2-Aminoadipate 6-semialdehyde => N6-(L-1,3-Dicarboxypropyl)-L-lysine. N6-(L-1,3-Dicarboxypropyl)-L-lysine + NADP+ + H2O <=> L-Glutamate + L-2-Aminoadipate 6-semialdehyde + NADPH + H+ (R02315, EC 1.5.1.10). Catalysed by saccharopine dehydrogenase (NADP+, L-glutamate forming): LYS9 (MYCGRDRAFT_110462).
10) N6-(L-1,3-Dicarboxypropyl)-L-lysine => L-Lysine. N6-(L-1,3-Dicarboxypropyl)-L-lysine + NAD+ + H2O <=> L-Lysine + 2-Oxoglutarate + NADH + H+ (R00715, EC 1.5.1.7). Catalysed by saccharopine dehydrogenase (NAD+, L-lysine forming): MYCGRDRAFT_60912.

[Tryptophan biosynthesis, chorismate => tryptophan (module M00023, complete in this genome)]
1) Chorismate => Anthranilate. Chorismate + Ammonia <=> Anthranilate + Pyruvate + H2O (R00985, EC 4.1.3.27). Catalysed by anthranilate synthase component I: MYCGRDRAFT_71795; anthranilate synthase / indole-3-glycerol phosphate synthase / phosphoribosylanthranilate isomerase: MYCGRDRAFT_65952. Alternatively: Chorismate + L-Glutamine <=> Anthranilate + Pyruvate + L-Glutamate (R00986, EC 4.1.3.27). Catalysed by anthranilate synthase component I: MYCGRDRAFT_71795; anthranilate synthase / indole-3-glycerol phosphate synthase / phosphoribosylanthranilate isomerase: MYCGRDRAFT_65952.
2) Anthranilate => N-(5-Phospho-D-ribosyl)anthranilate. N-(5-Phospho-D-ribosyl)anthranilate + Diphosphate <=> Anthranilate + 5-Phospho-alpha-D-ribose 1-diphosphate (R01073, EC 2.4.2.18). Catalysed by anthranilate phosphoribosyltransferase: MYCGRDRAFT_31477.
3) N-(5-Phospho-D-ribosyl)anthranilate <=> 1-(2-Carboxyphenylamino)-1-deoxy-D-ribulose 5-phosphate (R03509, EC 5.3.1.24). Catalysed by anthranilate synthase / indole-3-glycerol phosphate synthase / phosphoribosylanthranilate isomerase: MYCGRDRAFT_65952.
4) 1-(2-Carboxyphenylamino)-1-deoxy-D-ribulose 5-phosphate => Indoleglycerol phosphate. 1-(2-Carboxyphenylamino)-1-deoxy-D-ribulose 5-phosphate <=> Indoleglycerol phosphate + CO2 + H2O (R03508, EC 4.1.1.48). Catalysed by anthranilate synthase / indole-3-glycerol phosphate synthase / phosphoribosylanthranilate isomerase: MYCGRDRAFT_65952.
5) Indoleglycerol phosphate => L-Tryptophan. L-Serine + Indoleglycerol phosphate <=> L-Tryptophan + D-Glyceraldehyde 3-phosphate + H2O (R02722, EC 4.2.1.20). Catalysed by tryptophan synthase: MYCGRDRAFT_102581.

[Glycolysis, core module involving three-carbon compounds (module M00002, complete in this genome)]
1) Glycerone phosphate <=> D-Glyceraldehyde 3-phosphate. D-Glyceraldehyde 3-phosphate <=> Glycerone phosphate (R01015, EC 5.3.1.1). Catalysed by triosephosphate isomerase (TIM): TPI1 (MYCGRDRAFT_55968).
2) D-Glyceraldehyde 3-phosphate <=> 3-Phospho-D-glyceroyl phosphate. D-Glyceraldehyde 3-phosphate + Orthophosphate + NAD+ <=> 3-Phospho-D-glyceroyl phosphate + NADH + H+ (R01061, EC 1.2.1.12). Catalysed by glyceraldehyde 3-phosphate dehydrogenase (phosphorylating): GAPDH (MYCGRDRAFT_99044).
3) 3-Phospho-D-glyceroyl phosphate <=> 3-Phospho-D-glycerate. ATP + 3-Phospho-D-glycerate <=> ADP + 3-Phospho-D-glyceroyl phosphate (R01512, EC 2.7.2.3). Catalysed by phosphoglycerate kinase: PGK1 (MYCGRDRAFT_102990).
4) 3-Phospho-D-glycerate <=> 2-Phospho-D-glycerate. 2-Phospho-D-glycerate <=> 3-Phospho-D-glycerate (R01518, EC 5.4.2.11, 5.4.2.12). Catalysed by 2,3-bisphosphoglycerate-dependent phosphoglycerate mutase: GPM1 (MYCGRDRAFT_88000); 2,3-bisphosphoglycerate-independent phosphoglycerate mutase: GPM2 (MYCGRDRAFT_76815).
5) 2-Phospho-D-glycerate <=> Phosphoenolpyruvate. 2-Phospho-D-glycerate <=> Phosphoenolpyruvate + H2O (R00658, EC 4.2.1.11). Catalysed by enolase 1/2/3: ENO1 (MYCGRDRAFT_105188).
6) Phosphoenolpyruvate => Pyruvate. ATP + Pyruvate <=> ADP + Phosphoenolpyruvate (R00200, EC 2.7.1.40). Catalysed by pyruvate kinase: PYK1 (MYCGRDRAFT_57630).

[Pentose phosphate pathway, non-oxidative phase, fructose-6P => ribose-5P (module M00007, complete in this genome)]
1) D-Fructose 6-phosphate + D-Glyceraldehyde 3-phosphate <=> D-Erythrose 4-phosphate + D-Xylulose 5-phosphate (R01067, EC 2.2.1.1). Catalysed by transketolase: TKL1 (MYCGRDRAFT_102318).
2) D-Erythrose 4-phosphate + D-Fructose 6-phosphate <=> Sedoheptulose 7-phosphate + D-Glyceraldehyde 3-phosphate. Sedoheptulose 7-phosphate + D-Glyceraldehyde 3-phosphate <=> D-Erythrose 4-phosphate + D-Fructose 6-phosphate (R08575, EC 2.2.1.2). Catalysed by transaldolase: TAL1 (MYCGRDRAFT_69399), MYCGRDRAFT_92369.
3) Sedoheptulose 7-phosphate + D-Glyceraldehyde 3-phosphate <=> D-Ribose 5-phosphate + D-Xylulose 5-phosphate (R01641, EC 2.2.1.1). Catalysed by transketolase: TKL1.
4) D-Xylulose 5-phosphate <=> D-Ribulose 5-phosphate. D-Ribulose 5-phosphate <=> D-Xylulose 5-phosphate (R01529, EC 5.1.3.1). Catalysed by ribulose-phosphate 3-epimerase: RPE1 (MYCGRDRAFT_66977).
5) D-Ribulose 5-phosphate <=> D-Ribose 5-phosphate. D-Ribose 5-phosphate <=> D-Ribulose 5-phosphate (R01056, EC 5.3.1.6). Catalysed by ribose 5-phosphate isomerase A: RKI1 (MYCGRDRAFT_110683); ribose 5-phosphate isomerase B: RKIB (MYCGRDRAFT_42258).

[Citrate cycle, first carbon oxidation, oxaloacetate => 2-oxoglutarate (module M00010, complete in this genome)]
1) Oxaloacetate + Acetyl-CoA => Citrate. Citrate + CoA <=> Acetyl-CoA + H2O + Oxaloacetate (R00351, EC 2.3.3.1, 2.3.3.5). Catalysed by citrate synthase: CIT2 (MYCGRDRAFT_103124), CIT3 (MYCGRDRAFT_107161), CIT1 (MYCGRDRAFT_108333).
2) Citrate => Isocitrate. Citrate <=> cis-Aconitate + H2O (R01325, EC 4.2.1.3). Catalysed by aconitate hydratase: ACO1 (MYCGRDRAFT_106055). Then: Isocitrate <=> cis-Aconitate + H2O (R01900, EC 4.2.1.3). Catalysed by aconitate hydratase: ACO1. Alternatively: Citrate <=> Isocitrate (R01324, EC 4.2.1.3). Catalysed by aconitate hydratase: ACO1.
3) Isocitrate => 2-Oxoglutarate. Isocitrate + NADP+ <=> Oxalosuccinate + NADPH + H+ (R01899, EC 1.1.1.42). Catalysed by isocitrate dehydrogenase: IDP1 (MYCGRDRAFT_98270). Then: Oxalosuccinate <=> 2-Oxoglutarate + CO2 (R00268, EC 1.1.1.42). Catalysed by isocitrate dehydrogenase: IDP1. Alternatively: Isocitrate + NADP+ <=> 2-Oxoglutarate + CO2 + NADPH + H+ (R00267, EC 1.1.1.42). Catalysed by isocitrate dehydrogenase: IDP1. Alternatively: Isocitrate + NAD+ <=> 2-Oxoglutarate + CO2 + NADH + H+ (R00709, EC 1.1.1.41). Catalysed by isocitrate dehydrogenase (NAD+): IDH2 (MYCGRDRAFT_101434), IDH1 (MYCGRDRAFT_105053).

[Serine biosynthesis, glycerate-3P => serine (module M00020, complete in this genome)]
1) 3-Phospho-D-glycerate <=> 3-Phosphonooxypyruvate. 3-Phospho-D-glycerate + NAD+ <=> 3-Phosphonooxypyruvate + NADH + H+ (R01513, EC 1.1.1.95). Catalysed by D-3-phosphoglycerate dehydrogenase / 2-oxoglutarate reductase: MYCGRDRAFT_105609, MYCGRDRAFT_66656.
2) 3-Phosphonooxypyruvate <=> O-Phospho-L-serine. O-Phospho-L-serine + 2-Oxoglutarate <=> 3-Phosphonooxypyruvate + L-Glutamate (R04173, EC 2.6.1.52). Catalysed by phosphoserine aminotransferase: MYCGRDRAFT_55454.
3) O-Phospho-L-serine => L-Serine. O-Phospho-L-serine + H2O <=> L-Serine + Orthophosphate (R00582, EC 3.1.3.3). Catalysed by phosphoserine phosphatase: MYCGRDRAFT_106539.

[Phenylalanine biosynthesis, chorismate => phenylpyruvate => phenylalanine (module M00024, complete in this genome)]
1) Chorismate <=> Prephenate (R01715, EC 5.4.99.5). Catalysed by chorismate mutase: MYCGRDRAFT_75755.
2) Prephenate => Phenylpyruvate. Prephenate <=> Phenylpyruvate + H2O + CO2 (R01373, EC 4.2.1.51, 4.2.1.91). Catalysed by cyclohexadienyl dehydratase: MYCGRDRAFT_26410; prephenate dehydratase: MYCGRDRAFT_27205.
3) Phenylpyruvate => L-Phenylalanine. L-Phenylalanine + 2-Oxoglutarate <=> Phenylpyruvate + L-Glutamate (R00694, EC 2.6.1.1, 2.6.1.5, 2.6.1.57, 2.6.1.9). Catalysed by histidinol-phosphate aminotransferase: MYCGRDRAFT_65750; aromatic amino acid aminotransferase I / 2-aminoadipate transaminase: MYCGRDRAFT_100367; aspartate aminotransferase, cytoplasmic: MYCGRDRAFT_100271; aspartate aminotransferase, mitochondrial: MYCGRDRAFT_53498.

[Tyrosine biosynthesis, chorismate => HPP => tyrosine (module M00025, complete in this genome)]
1) Chorismate => Prephenate. Reaction R01715 (MYCGRDRAFT_75755), as in step 1 of module M00024.
2) Prephenate => 3-(4-Hydroxyphenyl)pyruvate. Prephenate + NADP+ <=> 3-(4-Hydroxyphenyl)pyruvate + CO2 + NADPH + H+ (R01730, EC 1.3.1.13). Catalysed by prephenate dehydrogenase (NADP+): MYCGRDRAFT_108107.
3) 3-(4-Hydroxyphenyl)pyruvate => L-Tyrosine. L-Tyrosine + 2-Oxoglutarate <=> 3-(4-Hydroxyphenyl)pyruvate + L-Glutamate (R00734, EC 2.6.1.1, 2.6.1.5, 2.6.1.57, 2.6.1.9). Catalysed by histidinol-phosphate aminotransferase: MYCGRDRAFT_65750; aromatic amino acid aminotransferase I / 2-aminoadipate transaminase: MYCGRDRAFT_100367; aspartate aminotransferase, cytoplasmic: MYCGRDRAFT_100271; aspartate aminotransferase, mitochondrial: MYCGRDRAFT_53498.

[Proline biosynthesis, glutamate => proline (module M00015, complete in this genome)]
1) L-Glutamate => L-Glutamyl 5-phosphate. ATP + L-Glutamate <=> ADP + L-Glutamyl 5-phosphate (R00239, EC 2.7.2.11). Catalysed by glutamate 5-kinase: MYCGRDRAFT_72515.
2) L-Glutamyl 5-phosphate => L-Glutamate 5-semialdehyde. L-Glutamate 5-semialdehyde + Orthophosphate + NADP+ <=> L-Glutamyl 5-phosphate + NADPH + H+ (R03313, EC 1.2.1.41). Catalysed by glutamate-5-semialdehyde dehydrogenase: MYCGRDRAFT_60015.
3) L-Glutamate 5-semialdehyde => (S)-1-Pyrroline-5-carboxylate. L-Glutamate 5-semialdehyde <=> (S)-1-Pyrroline-5-carboxylate + H2O (R03314). Non-enzymatic.
4) (S)-1-Pyrroline-5-carboxylate => L-Proline. L-Proline + NADP+ <=> (S)-1-Pyrroline-5-carboxylate + NADPH + H+ (R01251, EC 1.5.1.2). Catalysed by pyrroline-5-carboxylate reductase: MYCGRDRAFT_52044, MYCGRDRAFT_99427.

[Arginine biosynthesis, ornithine => arginine (module M00844, complete in this genome)]
1) Carbamoyl phosphate + L-Ornithine => L-Citrulline. Carbamoyl phosphate + L-Ornithine <=> Orthophosphate + L-Citrulline (R01398, EC 2.1.3.3). Catalysed by ornithine carbamoyltransferase: MYCGRDRAFT_77366.
2) L-Citrulline + L-Aspartate => N-(L-Arginino)succinate. ATP + L-Citrulline + L-Aspartate <=> AMP + Diphosphate + N-(L-Arginino)succinate (R01954, EC 6.3.4.5). Catalysed by argininosuccinate synthase: MYCGRDRAFT_68510.
3) N-(L-Arginino)succinate => L-Arginine + Fumarate. N-(L-Arginino)succinate <=> Fumarate + L-Arginine (R01086, EC 4.3.2.1). Catalysed by argininosuccinate lyase: MYCGRDRAFT_101803.

[Cysteine biosynthesis, homocysteine + serine => cysteine (module M00338, complete in this genome)]
1) L-Serine + L-Homocysteine => L-Cystathionine. L-Serine + L-Homocysteine <=> L-Cystathionine + H2O (R01290, EC 4.2.1.22). Catalysed by cystathionine beta-synthase: MYCGRDRAFT_104476.
2) L-Cystathionine => L-Cysteine. L-Cystathionine + H2O <=> L-Cysteine + Ammonia + 2-Oxobutanoate (R01001, EC 4.4.1.1). Catalysed by cystathionine gamma-lyase: MYCGRDRAFT_32139.

[Ornithine biosynthesis, glutamate => ornithine (module M00028, partly present)]
1) L-Glutamate => N-Acetyl-L-glutamate. Acetyl-CoA + L-Glutamate <=> CoA + N-Acetyl-L-glutamate (R00259, EC 2.3.1.1). Catalysed by amino-acid N-acetyltransferase: MYCGRDRAFT_71564; glutamate N-acetyltransferase / amino-acid N-acetyltransferase: MYCGRDRAFT_100901.
2) N-Acetyl-L-glutamate => N-Acetyl-L-glutamate 5-phosphate. Reaction R02649. No gene is listed for this step.
3) N-Acetyl-L-glutamate 5-phosphate => N-Acetyl-L-glutamate 5-semialdehyde. Reaction R03443. No gene is listed for this step.
4) N-Acetyl-L-glutamate 5-semialdehyde => N-Acetylornithine. N-Acetylornithine + 2-Oxoglutarate <=> N-Acetyl-L-glutamate 5-semialdehyde + L-Glutamate (R02283, EC 2.6.1.11). Catalysed by acetylornithine aminotransferase: MYCGRDRAFT_84117.
5) N-Acetylornithine => L-Ornithine. N-Acetylornithine + H2O <=> Acetate + L-Ornithine (R00669, EC 3.5.1.16). Catalysed by acetylornithine deacetylase: MYCGRDRAFT_45102. Alternatively: N-Acetylornithine + L-Glutamate <=> L-Ornithine + N-Acetyl-L-glutamate (R02282, EC 2.3.1.35). Catalysed by glutamate N-acetyltransferase / amino-acid N-acetyltransferase: MYCGRDRAFT_100901.

[Formaldehyde assimilation, ribulose monophosphate pathway (module M00345, partly present)]
1) D-Ribulose 5-phosphate + Formaldehyde <=> D-arabino-Hex-3-ulose 6-phosphate. Reaction R05338. No gene is listed for this step.
2) D-arabino-Hex-3-ulose 6-phosphate <=> D-Fructose 6-phosphate. Reaction R05339. No gene is listed for this step.
3) D-Fructose 6-phosphate <=> D-Fructose 1,6-bisphosphate. ATP + D-Fructose 6-phosphate <=> ADP + D-Fructose 1,6-bisphosphate (R00756, EC 2.7.1.11). Catalysed by 6-phosphofructokinase 1: PFK (MYCGRDRAFT_99393).
4) D-Fructose 1,6-bisphosphate <=> D-Glyceraldehyde 3-phosphate. D-Fructose 1,6-bisphosphate <=> Glycerone phosphate + D-Glyceraldehyde 3-phosphate (R01068, EC 4.1.2.13). Catalysed by fructose-bisphosphate aldolase, class II: FBA1 (MYCGRDRAFT_68180), MYCGRDRAFT_70268.

[Further reactions]
* L-Aspartate 4-semialdehyde => (2S,4S)-4-Hydroxy-2,3,4,5-tetrahydrodipicolinate. L-Aspartate 4-semialdehyde + Pyruvate <=> (2S,4S)-4-Hydroxy-2,3,4,5-tetrahydrodipicolinate + H2O (R10147, EC 4.3.3.7). Catalysed by 4-hydroxy-tetrahydrodipicolinate synthase: MYCGRDRAFT_84757.
* N-Acetyl-L-citrulline => L-Citrulline. N-Acetyl-L-citrulline + H2O <=> Acetate + L-Citrulline (R09107, EC 3.5.1.16). Catalysed by acetylornithine deacetylase: MYCGRDRAFT_45102.
* L-Threonine => 2-Oxobutanoate. L-Threonine <=> 2-Oxobutanoate + Ammonia (R00996, EC 4.3.1.19). Catalysed by threonine dehydratase: MYCGRDRAFT_33257, MYCGRDRAFT_70685; L-serine/L-threonine ammonia-lyase: MYCGRDRAFT_30146, MYCGRDRAFT_53956.
* L-Methionine => S-Adenosyl-L-methionine. Orthophosphate + Diphosphate + S-Adenosyl-L-methionine <=> ATP + L-Methionine + H2O (R00177, EC 2.5.1.6). Catalysed by S-adenosylmethionine synthetase: MYCGRDRAFT_59773.
* L-Arginine => L-Ornithine + Urea. L-Arginine + H2O <=> L-Ornithine + Urea (R00551, EC 3.5.3.1). Catalysed by arginase: MYCGRDRAFT_104970.
* O-Phospho-L-homoserine => L-Threonine. O-Phospho-L-homoserine + H2O <=> L-Threonine + Orthophosphate (R01466, EC 4.2.3.1). Catalysed by threonine synthase: MYCGRDRAFT_75758.
* D-erythro-3-Methylmalate => 2-Oxobutanoate. 2-Oxobutanoate + CO2 + NADH + H+ <=> D-erythro-3-Methylmalate + NAD+ (R00994, EC 1.1.1.85). Catalysed by 3-isopropylmalate dehydrogenase: MYCGRDRAFT_103221, MYCGRDRAFT_40731, MYCGRDRAFT_43729.
* L-Arogenate => L-Phenylalanine. L-Arogenate <=> L-Phenylalanine + H2O + CO2 (R00691, EC 4.2.1.51, 4.2.1.91). Catalysed by cyclohexadienyl dehydratase: MYCGRDRAFT_26410; prephenate dehydratase: MYCGRDRAFT_27205.
* O-Acetyl-L-serine + Hydrogen sulfide => L-Cysteine. O-Acetyl-L-serine + Hydrogen sulfide <=> L-Cysteine + Acetate (R00897, EC 2.5.1.47). Catalysed by cysteine synthase: MYCGRDRAFT_72623, MYCGRDRAFT_75037; O-acetylhomoserine/O-acetylserine sulfhydrylase: MYCGRDRAFT_107669, MYCGRDRAFT_68561.
* D-Ribose 5-phosphate => 5-Phospho-alpha-D-ribose 1-diphosphate. ATP + D-Ribose 5-phosphate <=> AMP + 5-Phospho-alpha-D-ribose 1-diphosphate (R01049, EC 2.7.6.1). Catalysed by ribose-phosphate pyrophosphokinase: PRS1 (MYCGRDRAFT_110945), PRS4 (MYCGRDRAFT_71123), PRS5 (MYCGRDRAFT_71222).
* Pyruvate => Oxaloacetate. ATP + Pyruvate + HCO3- <=> ADP + Orthophosphate + Oxaloacetate (R00344, EC 6.4.1.1). Catalysed by pyruvate carboxylase: PYC (MYCGRDRAFT_73616).
* 3-Methyl-2-oxobutanoic acid => alpha-Isopropylmalate. alpha-Isopropylmalate + CoA <=> Acetyl-CoA + 3-Methyl-2-oxobutanoic acid + H2O (R01213, EC 2.3.3.13). Catalysed by 2-isopropylmalate synthase: MYCGRDRAFT_12048, MYCGRDRAFT_68243.
* alpha-Isopropylmalate => (2R,3S)-3-Isopropylmalate. (2R,3S)-3-Isopropylmalate <=> alpha-Isopropylmalate (R10170, EC 4.2.1.33). Catalysed by 3-isopropylmalate dehydratase: MYCGRDRAFT_109538.
* (2R,3S)-3-Isopropylmalate => 4-Methyl-2-oxopentanoate. (2R,3S)-3-Isopropylmalate + NAD+ <=> 4-Methyl-2-oxopentanoate + CO2 + NADH + H+ (R10052, EC 1.1.1.85). Catalysed by 3-isopropylmalate dehydrogenase: MYCGRDRAFT_103221, MYCGRDRAFT_40731, MYCGRDRAFT_43729.
* L-Aspartate <=> Oxaloacetate. L-Aspartate + 2-Oxoglutarate <=> Oxaloacetate + L-Glutamate (R00355, EC 2.6.1.1). Catalysed by aspartate aminotransferase, cytoplasmic: MYCGRDRAFT_100271; aspartate aminotransferase, mitochondrial: MYCGRDRAFT_53498.
* L-Aspartate => L-Asparagine. ATP + L-Aspartate + L-Glutamine + H2O <=> AMP + Diphosphate + L-Asparagine + L-Glutamate (R00578, EC 6.3.5.4). Catalysed by asparagine synthase (glutamine-hydrolysing): MYCGRDRAFT_77269.
* L-Glutamate => L-Glutamine. ATP + L-Glutamate + Ammonia <=> ADP + Orthophosphate + L-Glutamine (R00253, EC 6.3.1.2). Catalysed by glutamine synthetase: MYCGRDRAFT_102064, MYCGRDRAFT_107090.
* L-Threonine <=> Glycine. L-Threonine <=> Glycine + Acetaldehyde (R00751, EC 4.1.2.48). Catalysed by threonine aldolase: MYCGRDRAFT_66750.
* Glycine <=> L-Serine. 5,10-Methylenetetrahydrofolate + Glycine + H2O <=> Tetrahydrofolate + L-Serine (R00945, EC 2.1.2.1). Catalysed by glycine hydroxymethyltransferase: MYCGRDRAFT_72901, MYCGRDRAFT_82700.
* L-Serine => Pyruvate. L-Serine <=> Pyruvate + Ammonia (R00220, EC 4.3.1.17, 4.3.1.19). Catalysed by threonine dehydratase: MYCGRDRAFT_33257, MYCGRDRAFT_70685; L-serine/L-threonine ammonia-lyase: MYCGRDRAFT_30146, MYCGRDRAFT_53956.
* L-2-Aminoadipate => L-2-Aminoadipate 6-semialdehyde. L-2-Aminoadipate 6-semialdehyde + NADP+ + AMP + Diphosphate <=> L-2-Aminoadipate + NADPH + H+ + ATP (R11679, EC 1.2.1.95). Catalysed by L-2-aminoadipate reductase: LYS2.
* 2-Oxoglutarate <=> L-Glutamate. L-Alanine + 2-Oxoglutarate <=> Pyruvate + L-Glutamate (R00258, EC 2.6.1.2). Catalysed by alanine transaminase: MYCGRDRAFT_92510.
* (S)-1-Pyrroline-5-carboxylate => L-Proline. L-Proline + NAD+ <=> (S)-1-Pyrroline-5-carboxylate + NADH + H+ (R01248, EC 1.5.1.2). Catalysed by pyrroline-5-carboxylate reductase: MYCGRDRAFT_52044, MYCGRDRAFT_99427.
* O-Phospho-L-serine => L-Cysteine. O-Phospho-L-serine + Hydrogen sulfide <=> L-Cysteine + Orthophosphate (R07274, EC 2.5.1.47). Catalysed by cysteine synthase: MYCGRDRAFT_72623, MYCGRDRAFT_75037.
* L-Histidinol => L-Histidine. L-Histidinol + 2 NAD+ + H2O <=> L-Histidine + 2 NADH + 2 H+ (R01158, EC 1.1.1.23). Catalysed by phosphoribosyl-ATP pyrophosphohydrolase / phosphoribosyl-AMP cyclohydrolase / histidinol dehydrogenase: MYCGRDRAFT_70608.
* L-Leucine <=> 4-Methyl-2-oxopentanoate. L-Leucine + 2-Oxoglutarate <=> 4-Methyl-2-oxopentanoate + L-Glutamate (R01090, EC 2.6.1.42). Catalysed by branched-chain amino acid aminotransferase: MYCGRDRAFT_43805, MYCGRDRAFT_50597, MYCGRDRAFT_66888, MYCGRDRAFT_73969.

[Other genes on the map]
* MYCGRDRAFT_110982: hypothetical protein [K00264; EC 1.4.1.14]

[Modules complete in this genome]
* Valine/isoleucine biosynthesis, pyruvate => valine / 2-oxobutanoate => isoleucine (M00019)
* Serine biosynthesis, glycerate-3P => serine (M00020)
* Shikimate pathway, phosphoenolpyruvate + erythrose-4P => chorismate (M00022)
* Tryptophan biosynthesis, chorismate => tryptophan (M00023)
* Phenylalanine biosynthesis, chorismate => phenylpyruvate => phenylalanine (M00024)
* Tyrosine biosynthesis, chorismate => HPP => tyrosine (M00025)
* Histidine biosynthesis, PRPP => histidine (M00026)
* Lysine biosynthesis, AAA pathway, 2-oxoglutarate => 2-aminoadipate => lysine (M00030)
* Cysteine biosynthesis, homocysteine + serine => cysteine (M00338)
* Citrate cycle, first carbon oxidation, oxaloacetate => 2-oxoglutarate (M00010)
* Glycolysis, core module involving three-carbon compounds (M00002)
* PRPP biosynthesis, ribose-5P => PRPP (M00005)
* Lysine biosynthesis, 2-oxoglutarate => 2-oxoadipate (M00433)
* Pentose phosphate pathway, non-oxidative phase, fructose-6P => ribose-5P (M00007)
* Proline biosynthesis, glutamate => proline (M00015)
* Methionine biosynthesis, aspartate => homoserine => methionine (M00017)
* Threonine biosynthesis, aspartate => homoserine => threonine (M00018)
* Isoleucine biosynthesis, threonine => 2-oxobutanoate => isoleucine (M00570)
* Leucine biosynthesis, 2-oxoisovalerate => 2-oxoisocaproate (M00432)
* Arginine biosynthesis, ornithine => arginine (M00844)
